One subsystem of Suppl1_candida_albicans_GSMM (mohammadmirhakkak/Calbicans_LRhamnosus_EpithelialCells_Interaction), a genome-scale metabolic model of an organism or community that the file does not name: 3 reactions.
The model file names no subsystems; reactions are grouped by the subsystem or pathway that their identifiers have in BiGG, VMH, KEGG or MetaCyc, so a group may be only a fragment of its pathway.

reaction | equation | compartment | EC | gene rule | PMID
rxn04699 | NADPH + oxygen + 4-ethylphenol <=> H2O + NADP(+) + S-1-(4-hydroxyphenyl)-ethanol | cytosol | - | - | -
rxn04700 | NAD(+) + S-1-(4-hydroxyphenyl)-ethanol <=> NADH + 4-hydroxyacetophenone | cytosol | - | - | -
(4-hydroxyphenyl)ethan-1-one,NADPH:oxygen oxidoreductase (ester-forming) | NADPH + oxygen + 4-hydroxyacetophenone => H2O + NADP(+) + 4-hydroxyphenylacetate | cytosol | - | - | -

Subsystem: Bisphenol degradation